Aromatic Compound degradation in Sutterella wadsworthensis 2 1 59BFAA
Subsystem of EMBL GEMs Sutterella wadsworthensis 2 1 59BFAA, a genome-scale metabolic model of Sutterella wadsworthensis 2 1 59BFAA. It holds 7 reactions.
The model file names no subsystems; reactions are grouped by the subsystem or pathway that their identifiers have in BiGG, VMH, KEGG or MetaCyc, so a group may be only a fragment of its pathway.

1. Benzylsuccinyl-CoA dehydrogenase
   Flavin adenine dinucleotide reduced + E-Phenylitaconyl-CoA => Flavin adenine dinucleotide oxidized + Benzylsuccinyl-CoA  (cytosol)

2. Benzylsuccinate CoA-transferase, EC 2.8.3.15
   Succinyl-CoA + Benzylsuccinate <=> Succinate + Benzylsuccinyl-CoA  (cytosol)

3. Succinyl:benzoate CoA transferase
   4 H+ + Succinyl-CoA + Benzoate <=> Succinate + Benzoyl-CoA  (cytosol)

4. Benzoylsuccinyl-CoA thiolase
   Coenzyme A + 4 H+ + O-Succinylbenzoyl-CoA <=> Succinyl-CoA + Benzoyl-CoA  (cytosol)

5. Benzylsuccinate synthase, EC 4.1.99.11
   Fumarate + Toluene <=> Benzylsuccinate  (cytosol)

6. Phenylitaconyl-CoA hydratase, EC 4.2.1.-
   H2O + E-Phenylitaconyl-CoA <=> (Hydroxymethylphenyl)succinyl-CoA  (cytosol)

7. 2-[hydroxy(phenyl)methyl]-succinyl-CoA dehydrogenase
   Nicotinamide adenine dinucleotide + (Hydroxymethylphenyl)succinyl-CoA <=> H+ + Nicotinamide adenine dinucleotide - reduced + O-Succinylbenzoyl-CoA  (cytosol)